Exchange and demand reactions in an organism or community that the file does not name
Subsystem of SRR9205876.asm1 (Gibbons-Lab/2021_microbiome_course_data), a genome-scale metabolic model of an organism or community that the file does not name. It holds 197 reactions.

Boundary reactions, cytosol, leaves the system: 2-Octaprenyl-6-hydroxyphenol; 4-Hydroxy-benzyl alcohol.
Boundary reactions, extracellular space, both ways: (S)-Propane-1,2-diol; 1,4-alpha-D-glucan; N 2 methyl 3 5 dinitrophenyl 4 methyl 3 5 dinitroaniline; 2 methylpropanoic acid; D-Glycerate 2-phosphate; N N bis 3 5 dinitrotolyl amine; 3 AMP; 3 CMP; Guanosine 3 phosphate; 3 methylbutanoic acid; 3-Phospho-D-glycerate; 3 UMP; 4-Aminobutanoate; 4-Aminobenzoate; Trans 4 Hydroxy L proline; L-alanine-D-glutamate-meso-2,6-diaminoheptanedioate; L-alanine-L-glutamate; Alpha L Arabinan; 3 Hydroxypentanoic acid; D-Arabitol; Acetaldehyde; N-Acetyl-D-glucosamine; N-Acetyl-L-glutamate; N-Acetyl-D-mannosamine; N-Acetylmuramate; R Acetoin; 2-Oxoglutarate; D-Alanine; L-Alanine; Alginate 5 units of D mannuronate completelly acetylated; Allantoin; N-Acetyl-D-glucosamine(anhydrous)N-Acetylmuramic acid; L-Arabinose; Alpha-L-Arabinan (3 subunits); Arbutin 6-phosphate; Arbutin; L-Arginine; L-Asparagine; L-Aspartate; Benzoate; Calcium; L-Carnosine; Cellobiose; Choline; Citrate; Chloride; CO2; Co2+; Copper; L-Cysteine; Deoxyadenosine; Decanoate (n-C10:0); Deoxycytidine; Deoxyguanosine; Dihydroxyacetone; Diacetyl; Deoxyinosine; Deoxyuridine; Enterochelin; Ethanolamine; D-Fructose 6-phosphate; Formaldehyde; Fe2+; Iron (Fe3+); Fe(III)dicitrate; Ferrypyoverdine P putida KT2440 specific; Fe-enterobactin; Folate; Formate; D-Fructose; Sn-Glycero-3-phosphocholine; Glycerophosphoglycerol; Glycerophosphoserine; D-Glucose 6-phosphate; Beta D-Galactose; D-Galactose; Galactitol; D-Galacturonate; D-Glucosamine 6-phosphate; D-Glucosamine; Glycolaldehyde; D-Glucose; D-Glucuronate; L-Glutamine; L-Glutamate; Beta-1,3/1,4-glucan (Barley, n=4, Glc beta1->3,4 Glc); Beta-1,3/1,4-glucan (Barley, n=6, Glc beta1->3,4 Glc); Glycine; D-Glyceraldehyde; Glycine betaine; Glycerol 3-phosphate; Glycerol; Reduced glutathione; Guanine; Hydrogen peroxide; H2O; Hydrogen sulfide; H+; L-Histidine; Hexanoate (n-C6:0); Isobutanol; L-Isoleucine; Indole; Myo-Inositol; Inosine; Iron bound extracellular staphyloferrin A; Iron bound extracellular staphyloferrin B; Potassium; L-Lactate; Lactose; L-Leucine; Laminaribiose; L-Lysine; L-Lyxose; M-Xylene; L-Malate; Maltose; D-Mannose 6-phosphate; D-Mannose; Mannotriose (beta-1,4); Melibiose; Methanol; D-Methionine; L-Methionine; L Methionine S oxide; Magnesium; Manganese; D-Mannitol; Molybdate; Methanesulfonate; Nitrous oxide; Nicotinate; Nicotinamide; Ammonium; Nitrite; Nitrate; Nitric oxide; O2; Octadecenoate (n-C18:1); Octanoate (n-C8:0); Oxalate; P-methyltoluene; Phenylacetaldehyde; Phenylethyl alcohol; Phenethylamine; Phosphoenolpyruvate; L-Phenylalanine; Protoheme; Phosphate; Propanoyl phosphate.
Boundary reactions, extracellular space, both ways: Phosphonate; L-Proline; L-Prolinylglycine; O-Phospho-L-serine; Pentanoate; Putrescine; Pyoverdine P putida specific; Raffinose; L-Rhamnose; Salmochelin-S4; Salmochelin-S4-Fe-III; D-Sorbitol; D-Serine; L-Serine; Sulfite; Sulfate; Spermidine; Staphyloferrin A; Staphyloferrin B; Sucrose; D-tartrate; Tetrathionate; Thiamin; L-Threonine; L-Threonine O-3-phosphate; Thymine; Thymidine; 2 4 6 Trinitrotoluene; Toluene; Trehalose; L-Tryptophan; Thiosulfate; L-Tyrosine; Undecaprenyl diphosphate; Undecaprenyl phosphate; UDPglucose; Uracil; Urea; L-Valine; Xanthosine; Xylotriose; D-Xylose; Xylan (4 backbone units, 1 glcur side chain); Xylobiose; Zinc.